# Glycolysis and Pyruvate Dehydrogenase (SMP0512303, PW539025)

Organism: Escherichia coli UMN026
Category: Metabolite Pathway / Metabolic
Propagated by homology from PW000785

## Description
Fructose metabolism begins with the transport of beta-D-glucose 6-phosphate through a glucose PTS permease. This compound is isomerized by a glucose-6-phosphate isomerase resulting in fructose 6-phosphate. This compound can be phosphorylated by two different enzymes: a pyridoxal phosphatase/fructose 1,6-bisphosphatase or an ATP-driven 6-phosphofructokinase-1, resulting in fructose 1,6-biphosphate. This compound can either react with a fructose bisphosphate aldolase class 1 resulting in D-glyceraldehyde 3-phosphate and dihydroxyacetone phosphate or through a fructose biphosphate aldolase class 2 resulting in D-glyceraldehyde 3-phosphate. This compound can then either react in a reversible triosephosphate isomerase resulting in dihydroxyacetone phosphate or react with a phosphate through an NAD-dependent glyceraldehyde 3-phosphate dehydrogenase resulting in glyceric acid 1,3-biphosphate. This compound is dephosphorylated by a phosphoglycerate kinase resulting in 3-phosphoglyceric acid. This compound, in turn, can either react with a 2,3-bisphosphoglycerate-independent phosphoglycerate mutase or a 2,3-bisphosphoglycerate-independent phosphoglycerate mutase resulting in 2-phospho-D-glyceric acid. This compound interacts with an enolase resulting in a phosphoenolpyruvic acid and water. Phosphoenolpyruvic acid can react either through an AMP-driven phosphoenoylpyruvate synthase or an ADP-driven pyruvate kinase protein complex resulting in pyruvic acid. The pyruvic acid reacts with CoA through an NAD-driven pyruvate dehydrogenase complex resulting in carbon dioxide and an acetyl-CoA which gets incorporated into the TCA cycle pathway.

## References
PMID 6235149, PMID 6310120, PMID 9097039, PMID 2546007, PMID 9278503, PMID 16738553, PMID 8905232, PMID 4942326, PMID 2513001, PMID 16516921, PMID 2674937, PMID 9023191, PMID 9097040, PMID 24745552, PMID 6092857, PMID 8346018, PMID 3135464, PMID 1964486